Cysteine and methionine metabolism in Desulfomonile tiedjei (strain ATCC 49306 / DSM 6799 / DCB-1)
Subsystem of Path2Models BMID000000142679, a genome-scale metabolic model of Desulfomonile tiedjei (strain ATCC 49306 / DSM 6799 / DCB-1). It holds 31 reactions and 33 genes.
The model assigns no subsystems; reactions are grouped by the KEGG pathway of their KEGG reaction, so a group may be only a fragment of its pathway. Arrows are two-way because the pipeline did not curate directions.

1. ATP:L-aspartate 4-phosphotransferase (MNXR861_i), EC 2.7.2.4
   ATP + L-aspartate(1-) <=> 4-phosphonato-L-aspartic acid(2-) + ADP  (intracellular)
   Genes: Desti_2997

2. L-Aspartate-4-semialdehyde:NADP+ oxidoreductase (phosphorylating) (MNXR832_i), EC 1.2.1.11
   H(+) + 4-phosphonato-L-aspartic acid(2-) + NADPH <=> L-aspartate 4-semialdehyde + NADP(+) + phosphate  (intracellular)
   Genes: Desti_1763

3. L-Homoserine:NAD+ oxidoreductase (MNXR3044_i), EC 1.1.1.3
   H(+) + NADH(2-) + L-aspartate 4-semialdehyde <=> L-homoserine zwitterion + NAD(+)  (intracellular)
   Genes: Desti_1693

4. L-homoserine:NADP+ oxidoreductase (MNXR3045_i), EC 1.1.1.3
   H(+) + L-aspartate 4-semialdehyde + NADPH <=> L-homoserine zwitterion + NADP(+)  (intracellular)
   Genes: Desti_1693

5. Acetyl-CoA:L-homoserine O-acetyltransferase (MNXR3046_i), EC 2.3.1.31
   CoA + O-acetyl-L-homoserine zwitterion <=> acetyl-CoA(4-) + L-homoserine zwitterion  (intracellular)
   Genes: Desti_1271

6. acetyl-CoA:L-serine O-acetyltransferase (MNXR4808_i), EC 2.3.1.30
   CoA + O-acetyl-L-serine zwitterion <=> acetyl-CoA(4-) + L-serine  (intracellular)
   Genes: Desti_0334

7. L-Serine hydro-lyase (MNXR4815_i), EC 4.3.1.17
   2-aminoacrylic acid + H2O <=> L-serine  (intracellular)
   Genes: Desti_3248

8. 3-Mercaptolactate:NAD+ oxidoreductase (MNXR31849_i), EC 1.1.1.27
   H(+) + NADH(2-) + 3-mercaptopyruvate <=> NAD(+) + 3-Mercaptolactate  (intracellular)
   Genes: Desti_3970

9. 5-Methylthio-5-deoxy-D-ribose-1-phosphate ketol-isomerase (MNXR3650_i), EC 5.3.1.23
   S-methyl-5-thio-alpha-D-ribose 1-phosphate(2-) <=> S-methyl-5-thio-D-ribulose 1-phosphate(2-)  (intracellular)
   Genes: Desti_4088

10. S-methyl-5'-thioadenosine:phosphate S-methyl-5-thio-alpha-D-ribosyl-transferase (MNXR3639_i), EC 2.4.2.28
   adenine + S-methyl-5-thio-alpha-D-ribose 1-phosphate(2-) <=> 5'-S-methyl-5'-thioadenosine + phosphate  (intracellular)
   Genes: Desti_4273

11. S-adenosylmethioninamine:putrescine 3-aminopropyltransferase (MNXR4892_i), EC 2.5.1.16
   H(+) + spermidine(3+) + 5'-S-methyl-5'-thioadenosine <=> putrescine + S-adenosylmethioninaminium  (intracellular)
   Genes: Desti_1565 or Desti_3861 or Desti_5503

12. S-adenosyl-L-methionine carboxy-lyase [(5-deoxy-5-adenosyl)(3-aminopropyl)methylsulfonium-forming] (MNXR484_i), EC 4.1.1.50
   H(+) + S-adenosyl-L-methionine <=> CO(2) + S-adenosylmethioninaminium  (intracellular)
   Genes: Desti_3593

13. S-adenosylmethioninamine:spermidine 3-aminopropyltransferase (MNXR4895_i), EC 2.5.1.16, 2.5.1.22
   H(+) + 5'-S-methyl-5'-thioadenosine + spermine(4+) <=> spermidine(3+) + S-adenosylmethioninaminium  (intracellular)
   Genes: Desti_1565 or Desti_3861 or Desti_5503

14. L-cystathionine L-homocysteine-lyase (deaminating; pyruvate-forming) (MNXR1361_i), EC 4.4.1.8
   H2O + L-cystathionine dizwitterion <=> homocysteine zwitterion + NH4(+) + pyruvate  (intracellular)
   Genes: Desti_2679 or Desti_5611

15. 5-Methyltetrahydrofolate:L-homocysteine S-methyltransferase (MNXR3495_i), EC 2.1.1.13, 2.1.1.14
   L-methionine zwitterion + (6S)-5,6,7,8-tetrahydrofolate <=> homocysteine zwitterion + 5-methyltetrahydrofolate(2-)  (intracellular)
   Genes: Desti_0441 or Desti_0981 or Desti_2096 or Desti_4769 or Desti_5499

16. S-Adenosyl-L-homocysteine hydrolase (MNXR578_i), EC 3.3.1.1
   S-adenosyl-L-homocysteine + H2O <=> homocysteine zwitterion + adenosine  (intracellular)
   Genes: Desti_3301

17. O-acetyl-L-homoserine:hydrogen sulfide S-(3-amino-3-carboxypropyl)transferase (MNXR30666_i), EC 2.5.1.49, 4.2.99.10, 4.2.99.8
   O-acetyl-L-homoserine zwitterion + hydrogen sulfide <=> homocysteine zwitterion + acetate  (intracellular)
   Genes: Desti_2854

18. O3-acetyl-L-serine:hydrogen-sulfide 2-amino-2-carboxyethyltransferase (MNXR30965_i), EC 2.5.1.47, 2.5.1.49, 2.5.1.65, 4.2.99.8
   acetate + L-cysteine zwitterion <=> O-acetyl-L-serine zwitterion + hydrogen sulfide  (intracellular)
   Genes: Desti_0059 or Desti_2327 or Desti_4020

19. O3-Acetyl-L-serine acetate-lyase (adding hydrogen sulfide) (MNXR1354_i), EC 2.5.1.47, 2.5.1.48
   H(+) + S-sulfo-L-cysteine + acetate <=> trioxidosulfanidosulfate(1-) + O-acetyl-L-serine zwitterion  (intracellular)
   Genes: Desti_0059

20. O-acetyl-L-homoserine acetate-lyase (L-homocysteine forming) (MNXR14935_i), EC 2.5.1.49
   H(+) + thioredoxin + trioxidosulfanidosulfate(1-) + O-acetyl-L-homoserine zwitterion <=> homocysteine zwitterion + thioredoxin disulfide + acetate + HSO(3)(-)  (intracellular)
   Genes: Desti_2854

21. S-Adenosyl-L-methionine:L-homocysteine S-methyltransferase (MNXR2929_i), EC 2.1.1.-, 2.1.1.10
   H(+) + S-adenosyl-L-homocysteine + L-methionine zwitterion <=> homocysteine zwitterion + S-adenosyl-L-methionine  (intracellular)
   Genes: Desti_0441 or Desti_0981 or Desti_2096 or Desti_4769 or Desti_5499

22. ATP:L-methionine S-adenosyltransferase (MNXR3487_i), EC 2.5.1.6
   H2O + ATP + L-methionine zwitterion <=> diphosphate(3-) + S-adenosyl-L-methionine + phosphate  (intracellular)
   Genes: Desti_1014 or Desti_3300

23. Trimethylaminoacetate:L-homosysteine S-methyltransferase (MNXR949_i), EC 2.1.1.5
   homocysteine zwitterion + betaine <=> N,N-dimethylglycine zwitterion + L-methionine zwitterion  (intracellular)
   Genes: Desti_0441 or Desti_0981 or Desti_2096 or Desti_4769 or Desti_5499

24. 5-Methyltetrahydropteroyltri-L-glutamate:L-homocysteine S-methyltransferase (MNXR7613_i), EC 2.1.1.14
   homocysteine zwitterion + 5-methyltetrahydropteroyltri-L-glutamate(4-) <=> tetrahydropteroyltri-L-glutamate(4-) + L-methionine zwitterion  (intracellular)
   Genes: Desti_0441 or Desti_0981 or Desti_2096 or Desti_4769 or Desti_5499

25. 3-sulfolactate bisulfite-lyase (MNXR11714_i), EC 4.4.1.24
   pyruvate + HSO(3)(-) <=> 3-sulfonatolactate(2-)  (intracellular)
   Genes: Desti_1900 or Desti_1901 or Desti_3262 or Desti_3263

26. L-Cysteine hydrogen-sulfide-lyase (deaminating; pyruvate-forming) (MNXR32753_i), EC 4.1.99.1, 4.4.1.1, 4.4.1.8
   H2O + L-cysteine zwitterion <=> H(+) + NH4(+) + pyruvate + hydrogen sulfide  (intracellular)
   Genes: Desti_2679 or Desti_5611

27. L-Cystine L-Cysteine-lyase (deaminating) (MNXR1351_i), EC 4.4.1.1, 4.4.1.8
   H2O + L-cystine zwitterion <=> NH4(+) + pyruvate + 3-disulfanyl-L-alanine zwitterion  (intracellular)
   Genes: Desti_2679 or Desti_5611

28. L-cysteate:2-oxoglutarate aminotransferase (MNXR31786_i), EC 2.6.1.1
   2-oxoglutarate + L-cysteate(1-) <=> 3-sulfonatopyruvate(2-) + L-glutamate  (intracellular)
   Genes: Desti_3051 or Desti_3628

29. 3-sulfino-L-alanine:2-oxoglutarate aminotransferase (MNXR54915_i), EC 2.6.1.-, 2.6.1.1
   2-oxoglutarate + 3-sulfino-L-alanine <=> 3-sulfinyl-pyruvate + L-glutamate  (intracellular)
   Genes: Desti_3051 or Desti_3628

30. L-Cysteine:2-oxoglutarate aminotransferase (MNXR30967_i), EC 2.6.1.1, 2.6.1.3
   2-oxoglutarate + L-cysteine zwitterion <=> 3-mercaptopyruvate + L-glutamate  (intracellular)
   Genes: Desti_3051 or Desti_3628

31. L-cysteine:2-oxoglutarate aminotransferase (MNXR1357_i), EC 2.6.1.1
   2-oxoglutarate + L-cysteine zwitterion <=> 3-mercaptopyruvate + glutamate(1-)  (intracellular)
   Genes: Desti_3051 or Desti_3628

Genes: Desti_2997, Desti_1763, Desti_1693, Desti_4088, Desti_4273, Desti_1565, Desti_3861, Desti_5503, Desti_3593, Desti_0441, Desti_0981, Desti_2096, Desti_4769, Desti_5499, Desti_2679, Desti_5611, Desti_1014, Desti_3300, Desti_3301, Desti_0059, Desti_2327, Desti_4020, Desti_0334, Desti_3248, Desti_3051, Desti_3628, Desti_1900, Desti_1901, Desti_3262, Desti_3263, Desti_3970, Desti_1271, Desti_2854